gimme_rna_output (diCenzo-GC/Tn-Core): Terpenoid backbone biosynthesis
Organism: an organism or community that the file does not name
12 reactions and 6 genes.
The model file names no subsystems; reactions are grouped by the subsystem or pathway that their identifiers have in BiGG, VMH, KEGG or MetaCyc, so a group may be only a fragment of its pathway.

1. isopentenyl-diphosphate:NAD(P)+ oxidoreductase, EC 1.17.1.2
   H+ + NADPH + 1-Hydroxy-2-methyl-2-butenyl 4-diphosphate → H2O + NADP + Isopentenyldiphosphate  (cytosol)
   Genes: smc00016
   Note: PROTEIN_ASSOCIATION:ispH;KEGG_RID:R05884;PROTEIN_CLASS:1.17.1.2

2. Geranyl-diphosphate:isopentenyl-diphosphate geranyltrans-transferase, EC 2.5.1.10
   Isopentenyldiphosphate + Geranyldiphosphate → PPi + Farnesyldiphosphate  (cytosol)
   Genes: smc03884
   Note: PROTEIN_ASSOCIATION:ispA;KEGG_RID:R02003;PROTEIN_CLASS:2.5.1.1

3. Undecaprenyl diphosphate synthase, EC 2.5.1.31
   8 Isopentenyldiphosphate + Farnesyldiphosphate → 8 PPi + Bactoprenyl diphosphate  (cytosol)
   Genes: smc02097
   Note: PROTEIN_ASSOCIATION:uppS

4. Hexaprenyl-pyrophosphate-synthase, EC 2.5.1.83
   3 Isopentenyldiphosphate + Farnesyldiphosphate → 3 PPi + all-trans-Hexaprenyl diphosphate  (cytosol)
   Genes: unknown gene
   Note: PROTEIN_ASSOCIATION:Unknown

5. Dimethylallyl-diphosphate:isopentenyl-diphosphate, EC 2.5.1.1
   Isopentenyldiphosphate + DMAPP → PPi + Geranyldiphosphate  (cytosol)
   Genes: smc03884
   Note: PROTEIN_ASSOCIATION:ispA;KEGG_RID:R01658;PROTEIN_CLASS:2.5.1.1

6. dimethyallyl diphosphate:NADP+ oxidoreductase, EC 1.17.1.2
   H+ + NADPH + 1-Hydroxy-2-methyl-2-butenyl 4-diphosphate → H2O + NADP + DMAPP  (cytosol)
   Genes: smc00016
   Note: PROTEIN_ASSOCIATION:ispH;KEGG_RID:R07219;PROTEIN_CLASS:1.17.1.2

7. 1-Deoxy-D-xylulose-5-phosphate isomeroreductase, EC 1.1.1.267
   NADP + 2-C-methyl-D-erythritol4-phosphate ⇌ H+ + NADPH + 1-deoxy-D-xylulose5-phosphate  (cytosol)
   Genes: smc03105
   Note: PROTEIN_ASSOCIATION:dxr;KEGG_RID:R05688;PROTEIN_CLASS:1.1.1.267

8. 1-hydroxy-2-methyl-2-(E)-butenyl 4-diphosphate reductase (ipdp), EC 1.17.1.2
   H+ + NADH + 1-Hydroxy-2-methyl-2-butenyl 4-diphosphate → H2O + NAD + Isopentenyldiphosphate  (cytosol)
   Genes: smc00016
   Note: PROTEIN_ASSOCIATION:ispH;KEGG_RID:R08209

9. 1-hydroxy-2-methyl-2-(E)-butenyl 4-diphosphate reductase (dmpp), EC 1.17.1.2
   H+ + NADH + 1-Hydroxy-2-methyl-2-butenyl 4-diphosphate → H2O + NAD + DMAPP  (cytosol)
   Genes: smc00016
   Note: PROTEIN_ASSOCIATION:ispH;KEGG_RID:R08210

10. CTP: 2-C-Methyl-D-erythritol 4-phosphate cytidylyltransferase, EC 2.7.7.60
   CTP + 2-C-methyl-D-erythritol4-phosphate ⇌ PPi + 4--cytidine5-diphospho-2-C-methyl-D-erythritol  (cytosol)
   Genes: smc01040
   Note: PROTEIN_ASSOCIATION:ispDF;KEGG_RID:R05633;PROTEIN_CLASS:2.7.7.60

11. ATP: 4-(Cytidine 5'-diphospho)-2-C-methyl-D-erythritol, EC 2.7.1.148
   ATP + 4--cytidine5-diphospho-2-C-methyl-D-erythritol ⇌ ADP + 2-phospho-4--cytidine5-diphospho-2-C-methyl-D-erythritol  (cytosol)
   Genes: smc00862
   Note: PROTEIN_ASSOCIATION:ipk;KEGG_RID:R05634;PROTEIN_CLASS:2.7.1.148

12. 2-Phospho-4-(cytidine 5'-diphospho)-2-C-methyl-D-erythritol, EC 4.6.1.12
   2-phospho-4--cytidine5-diphospho-2-C-methyl-D-erythritol ⇌ 2-C-methyl-D-erythritol2-4-cyclodiphosphate + CMP  (cytosol)
   Genes: smc01040
   Note: PROTEIN_ASSOCIATION:ispDF;KEGG_RID:R05637;PROTEIN_CLASS:4.6.1.12